# Fructose and mannose metabolism - Rhodococcus pyridinivorans TG9
KEGG pathway rby00051
Organism: Rhodococcus pyridinivorans TG9 (Prokaryotes > Bacteria > Actinomycetota > Rhodococcus)
Genes are placed on KEGG's reference pathway by orthology. The organism may not use every step.
Class: Metabolism > Carbohydrate metabolism

[GDP-Man biosynthesis, Fru-6P => GDP-Man (module M01000, complete in this genome)]
1) D-Fructose 6-phosphate <=> D-Mannose 6-phosphate. D-Mannose 6-phosphate <=> D-Fructose 6-phosphate (R00772, EC 5.3.1.8). Catalysed by mannose-6-phosphate isomerase: manA (CEJ39_18545).
2) D-Mannose 6-phosphate <=> D-Mannose 1-phosphate (R01818, EC 5.4.2.8). Catalysed by phosphomannomutase: CEJ39_18555, CEJ39_18865.
3) D-Mannose 1-phosphate => GDP-mannose. GTP + D-Mannose 1-phosphate <=> Diphosphate + GDP-mannose (R00885, EC 2.7.7.13). Catalysed by mannose-1-phosphate guanylyltransferase: CEJ39_18595.

[Further reactions]
- D-Fructose => D-Fructose 6-phosphate. ATP + D-Fructose <=> ADP + D-Fructose 6-phosphate (R00760, EC 2.7.1.4). Catalysed by fructokinase: CEJ39_08730.
- D-Fructose 6-phosphate => D-Fructose 1,6-bisphosphate. ATP + D-Fructose 6-phosphate <=> ADP + D-Fructose 1,6-bisphosphate (R00756, EC 2.7.1.11). Catalysed by 6-phosphofructokinase 2: CEJ39_13165; ATP-dependent phosphofructokinase / diphosphate-dependent phosphofructokinase: CEJ39_17690.
- D-Fructose 1,6-bisphosphate => D-Fructose 6-phosphate. D-Fructose 1,6-bisphosphate + H2O <=> D-Fructose 6-phosphate + Orthophosphate (R00762, EC 3.1.3.11). Catalysed by fructose-1,6-bisphosphatase II: glpX (CEJ39_08400).
- D-Fructose 6-phosphate <=> D-Fructose 1,6-bisphosphate. Diphosphate + D-Fructose 6-phosphate <=> Orthophosphate + D-Fructose 1,6-bisphosphate (R00764, EC 2.7.1.90). Catalysed by ATP-dependent phosphofructokinase / diphosphate-dependent phosphofructokinase: CEJ39_17690.
- D-Fructose 1,6-bisphosphate <=> D-Glyceraldehyde 3-phosphate. D-Fructose 1,6-bisphosphate <=> Glycerone phosphate + D-Glyceraldehyde 3-phosphate (R01068, EC 4.1.2.13). Catalysed by fructose-bisphosphate aldolase, class II: CEJ39_21390.
- D-Glyceraldehyde 3-phosphate <=> Glycerone phosphate (R01015, EC 5.3.1.1). Catalysed by triosephosphate isomerase (TIM): CEJ39_13235.
- D-Fructose 1-phosphate <=> Glycerone phosphate + D-Glyceraldehyde (R02568, EC 4.1.2.13). Catalysed by fructose-bisphosphate aldolase, class II: CEJ39_21390.
- D-Fructose 1-phosphate => D-Fructose 1,6-bisphosphate. ATP + D-Fructose 1-phosphate <=> ADP + D-Fructose 1,6-bisphosphate (R13203, EC 2.7.1.56). Catalysed by 1-phosphofructokinase: pfkB (CEJ39_12350), CEJ39_20555.
- D-Fructose => D-Fructose 1-phosphate. Protein N(pi)-phospho-L-histidine + D-Fructose <=> Protein histidine + D-Fructose 1-phosphate (R03232, EC 2.7.1.202). Catalysed by fructose PTS system EIIBC or EIIC component: CEJ39_12345.
- 1,4-beta-D-Mannan => D-Mannose. 1,4-beta-D-Mannan + (n-1) H2O <=> n D-Mannose (R01332, EC 3.2.1.78). Catalysed by mannan endo-1,4-beta-mannosidase: CEJ39_13790, CEJ39_22185.
- D-Sorbitol <=> D-Fructose. D-Sorbitol + NAD+ <=> D-Fructose + NADH + H+ (R00875, EC 1.1.1.14). Catalysed by L-iditol 2-dehydrogenase: CEJ39_08720.
- D-Allose 6-phosphate <=> D-Allulose 6-phosphate (R09030, EC 5.3.1.6). Catalysed by ribose 5-phosphate isomerase B: CEJ39_11135.
- Mannitol <=> D-Fructose. Mannitol + NAD+ <=> D-Fructose + NADH + H+ (R00868, EC 1.1.1.67). Catalysed by mannitol 2-dehydrogenase: CEJ39_08725.

[Modules complete in this genome]
- GDP-Man biosynthesis, Fru-6P => GDP-Man (M01000)
